mevalonate pathway I in Methanosphaera stadtmanae DSM 3091
Subsystem of Generated by homology with MetaCyc database (JunGeng/Microbiota-D3), a genome-scale metabolic model of Methanosphaera stadtmanae DSM 3091. It holds 3 reactions and 3 genes.

1. isopentenyl-diphosphate Delta-isomerase;isopentenyl-diphosphate delta-isomerase;isopentenyl diphosphate isomerase;isopentenyl pyrophosphate isomerase;IPP isomerase, EC 5.3.3.2
   isopentenyl diphosphate <=> dimethylallyl diphosphate  (system)
   Genes: fni
   Rhea 23287; KEGG R01123

2. 3-hydroxy-3-methylglutaryl-CoA reductase;3-hydroxy-3-methylglutaryl coenzyme A reductase;3-hydroxy-3-methylglutaryl-coenzyme A reductase;hydroxymethylglutaryl-CoA reductase;3-hydroxy-3methylglutary-CoA reductase, EC 1.1.1.34
   CoA + (R)-mevalonate + 2 NADP+ <=> (S)-3-hydroxy-3-methylglutaryl-CoA + 2 NADPH + 2 H+  (system)
   Genes: hmgA
   Rhea 15992; KEGG R02082

3. mevalonate kinase, EC 2.7.1.36
   ATP + (R)-mevalonate <=> ADP + (R)-mevalonate 5-phosphate + H+  (system)
   Genes: mvk
   Rhea 17068; KEGG R02245

Genes: fni, hmgA, mvk